One subsystem of AGORA2 Escherichia coli KTE198, a genome-scale metabolic model of Escherichia coli KTE198, version 2.01: 1153 reactions (part 5 of 6).

- D-Mannitol [periplasm] + Phosphoenolpyruvate [cytosol] => D-Mannitol 1-phosphate [cytosol] + Pyruvate [cytosol]. mannitol transport via PEP:Pyr PTS, periplasmatic, no gene assigned.
- 3-(n-Morpholino)Propanesulfonic Acid [extracellular space] <=> 3-(n-Morpholino)Propanesulfonic Acid [periplasm]. 3-(n-Morpholino)Propanesulfonic Acid diffusion extracellular to periplasm, no gene assigned.
- ATP [cytosol] + H2O [cytosol] + 3-(n-Morpholino)Propanesulfonic Acid [periplasm] => ADP [cytosol] + H+ [cytosol] + 3-(n-Morpholino)Propanesulfonic Acid [cytosol] + phosphate [cytosol]. MOPS transport via ABC system, periplasmatic, no gene assigned.
- Menaquinone 7 [cytosol] => Menaquinone 7 [periplasm]. Menaquinone 7 secretion, periplasmatic, no gene assigned.
- Menaquinone 7 [extracellular space] <=> Menaquinone 7 [periplasm]. Menaquinone 7 diffusion extracellular to periplasm, no gene assigned.
- Morphine 3-Glucuronide [extracellular space] <=> Morphine 3-Glucuronide [periplasm]. Morphine 3-Glucuronide diffusion extracellular to periplasm, no gene assigned.
- H+ [periplasm] + Morphine 3-Glucuronide [periplasm] => H+ [cytosol] + Morphine 3-Glucuronide [cytosol]. Glucuronate transport in via proton symport Morphine 3-Glucuronide, periplasmatic, no gene assigned.
- Morphine 6-Glucuronide [extracellular space] <=> Morphine 6-Glucuronide [periplasm]. Morphine 6-Glucuronide diffusion extracellular to periplasm, no gene assigned.
- H+ [periplasm] + Morphine 6-Glucuronide [periplasm] => H+ [cytosol] + Morphine 6-Glucuronide [cytosol]. Glucuronate transport in via proton symport Morphine 6-Glucuronide, periplasmatic, no gene assigned.
- Morphine [cytosol] => Morphine [periplasm]. beta-glucuronidase reaction product export Morphine, periplasmatic, no gene assigned.
- Morphine [extracellular space] <=> Morphine [periplasm]. Morphine diffusion extracellular to periplasm, no gene assigned.
- methanesulfonate [extracellular space] <=> methanesulfonate [periplasm]. methanesulfonate diffusion extracellular to periplasm, no gene assigned.
- ATP [cytosol] + H2O [cytosol] + methanesulfonate [periplasm] => ADP [cytosol] + H+ [cytosol] + methanesulfonate [cytosol] + phosphate [cytosol]. methanesulfonate transport via ABC system (periplasm), periplasmatic, no gene assigned.
- 5-Methyltetrahydrofolate [cytosol] => 5-Methyltetrahydrofolate [periplasm]. Transport of Thf, Extracellular , periplasmatic, no gene assigned.
- Metronidazole Beta-D-Glucuronide [extracellular space] <=> Metronidazole Beta-D-Glucuronide [periplasm]. Metronidazole Beta-D-Glucuronide diffusion extracellular to periplasm, no gene assigned.
- H+ [periplasm] + Metronidazole Beta-D-Glucuronide [periplasm] => H+ [cytosol] + Metronidazole Beta-D-Glucuronide [cytosol]. Glucuronate transport in via proton symport Metronidazole Beta-D-Glucuronide, periplasmatic, no gene assigned.
- Metronidazole [cytosol] => Metronidazole [periplasm]. beta-glucuronidase reaction product export Metronidazole, periplasmatic, no gene assigned.
- Metronidazole [extracellular space] <=> Metronidazole [periplasm]. Metronidazole diffusion extracellular to periplasm, no gene assigned.
- Sodium [extracellular space] <=> Sodium [periplasm]. Sodium diffusion extracellular to periplasm, no gene assigned.
- H+ [cytosol] + Nicotinate [cytosol] <=> H+ [periplasm] + Nicotinate [periplasm]. Nicotinic acid transport by proton symport reversible, periplasmatic, no gene assigned.
- Nicotinate [extracellular space] <=> Nicotinate [periplasm]. Nicotinate diffusion extracellular to periplasm, no gene assigned.
- H+ [periplasm] + Sodium [cytosol] <=> H+ [cytosol] + Sodium [periplasm]. Sodium Proton Antiporter (H:Na Is 1:1), periplasmatic, no gene assigned.
- H+ [cytosol] + Nicotinamide [cytosol] <=> H+ [periplasm] + Nicotinamide [periplasm]. Nicotinamide transport by proton symport reversible, periplasmatic, no gene assigned.
- Nicotinamide [extracellular space] <=> Nicotinamide [periplasm]. Nicotinamide diffusion extracellular to periplasm, no gene assigned.
- Nitrosochloramphenicol [extracellular space] <=> Nitrosochloramphenicol [periplasm]. Nitrosochloramphenicol diffusion extracellular to periplasm, no gene assigned.
- Ammonium [periplasm] <=> Ammonium [cytosol]. Transport of Ammonium ion, periplasmatic, no gene assigned.
- Ammonium [extracellular space] <=> Ammonium [periplasm]. Ammonium diffusion extracellular to periplasm, no gene assigned.
- NMN [extracellular space] <=> NMN [periplasm]. NMN diffusion extracellular to periplasm, no gene assigned.
- NMN [periplasm] => NMN [cytosol]. NMN permease, periplasmatic, no gene assigned.
- Nitrite [extracellular space] <=> Nitrite [periplasm]. Nitrite diffusion extracellular to periplasm, no gene assigned.
- H+ [periplasm] + Nitrite [periplasm] => H+ [cytosol] + Nitrite [cytosol]. nitrite transport in via proton symport, irreversible, periplasmatic, no gene assigned.
- Nitrite [cytosol] + Nitrate [periplasm] => Nitrite [periplasm] + Nitrate [cytosol]. nitrate transport in via nitrite antiport, periplasmatic, no gene assigned.
- Nitrate [extracellular space] <=> Nitrate [periplasm]. Nitrate diffusion extracellular to periplasm, no gene assigned.
- ATP [cytosol] + H2O [cytosol] + Nitrate [periplasm] => ADP [cytosol] + H+ [cytosol] + Nitrate [cytosol] + phosphate [cytosol]. nitrate transport via ABC system, periplasmatic (EC 3.6.3.26), no gene assigned.
- Nisoldipine (M5) Glucuronide [extracellular space] <=> Nisoldipine (M5) Glucuronide [periplasm]. Nisoldipine (M5) Glucuronide diffusion extracellular to periplasm, no gene assigned.
- H+ [periplasm] + Nisoldipine (M5) Glucuronide [periplasm] => H+ [cytosol] + Nisoldipine (M5) Glucuronide [cytosol]. Glucuronate transport in via proton symport Nisoldipine (M5) Glucuronide, periplasmatic, no gene assigned.
- Nisoldipine (M5) [cytosol] => Nisoldipine (M5) [periplasm]. beta-glucuronidase reaction product export Nisoldipine (M5), periplasmatic, no gene assigned.
- Nisoldipine (M5) [extracellular space] <=> Nisoldipine (M5) [periplasm]. Nisoldipine (M5) diffusion extracellular to periplasm, no gene assigned.
- Norverapamil Glucuronide [extracellular space] <=> Norverapamil Glucuronide [periplasm]. Norverapamil Glucuronide diffusion extracellular to periplasm, no gene assigned.
- H+ [periplasm] + Norverapamil Glucuronide [periplasm] => H+ [cytosol] + Norverapamil Glucuronide [cytosol]. Glucuronate transport in via proton symport Norverapamil Glucuronide, periplasmatic, no gene assigned.
- Norverapamil [extracellular space] <=> Norverapamil [periplasm]. Norverapamil diffusion extracellular to periplasm, no gene assigned.
- Nitrazepam, Benzalin, Neozepam [extracellular space] <=> Nitrazepam, Benzalin, Neozepam [periplasm]. Nitrazepam, Benzalin, Neozepam diffusion extracellular to periplasm, no gene assigned.
- N-Hydroxylated Phenacetin Glucuronide [extracellular space] <=> N-Hydroxylated Phenacetin Glucuronide [periplasm]. N-Hydroxylated Phenacetin Glucuronide diffusion extracellular to periplasm, no gene assigned.
- N-Hydroxylated Phenacetin Glucuronide [periplasm] + H+ [periplasm] => N-Hydroxylated Phenacetin Glucuronide [cytosol] + H+ [cytosol]. Glucuronate transport in via proton symport N-Hydroxylated Phenacetin Glucuronide, periplasmatic, no gene assigned.
- N-Hydroxylated Phenacetin [cytosol] => N-Hydroxylated Phenacetin [periplasm]. beta-glucuronidase reaction product export N-Hydroxylated Phenacetin, periplasmatic, no gene assigned.
- N-Hydroxylated Phenacetin [extracellular space] <=> N-Hydroxylated Phenacetin [periplasm]. N-Hydroxylated Phenacetin diffusion extracellular to periplasm, no gene assigned.
- O2 [periplasm] => O2 [cytosol]. O2 transport in via diffusion, periplasmatic, no gene assigned.
- O2 [extracellular space] <=> O2 [periplasm]. O2 diffusion extracellular to periplasm, no gene assigned.
- octadecanoate (n-C18:0) [extracellular space] <=> octadecanoate (n-C18:0) [periplasm]. octadecanoate (n-C18:0) diffusion extracellular to periplasm, no gene assigned.
- H+ [periplasm] + octadecanoate (n-C18:0) [periplasm] => H+ [cytosol] + octadecanoate (n-C18:0) [cytosol]. Octadecanoate transport via proton symport, periplasmatic, no gene assigned.
- O-Desmethylepigalantamine Glucuronide [extracellular space] <=> O-Desmethylepigalantamine Glucuronide [periplasm]. O-Desmethylepigalantamine Glucuronide diffusion extracellular to periplasm, no gene assigned.
- H+ [periplasm] + O-Desmethylepigalantamine Glucuronide [periplasm] => H+ [cytosol] + O-Desmethylepigalantamine Glucuronide [cytosol]. Glucuronate transport in via proton symport O-Desmethylepigalantamine Glucuronide, periplasmatic, no gene assigned.
- O-Desmethylepigalantamine [cytosol] => O-Desmethylepigalantamine [periplasm]. beta-glucuronidase reaction product export O-Desmethylepigalantamine, periplasmatic, no gene assigned.
- O-Desmethylepigalantamine [extracellular space] <=> O-Desmethylepigalantamine [periplasm]. O-Desmethylepigalantamine diffusion extracellular to periplasm, no gene assigned.
- O-Desmethylgalantamine Glucuronide [extracellular space] <=> O-Desmethylgalantamine Glucuronide [periplasm]. O-Desmethylgalantamine Glucuronide diffusion extracellular to periplasm, no gene assigned.
- H+ [periplasm] + O-Desmethylgalantamine Glucuronide [periplasm] => H+ [cytosol] + O-Desmethylgalantamine Glucuronide [cytosol]. Glucuronate transport in via proton symport O-Desmethylgalantamine Glucuronide, periplasmatic, no gene assigned.
- O-Desmethylgalantamine [cytosol] => O-Desmethylgalantamine [periplasm]. beta-glucuronidase reaction product export O-Desmethylgalantamine, periplasmatic, no gene assigned.
- O-Desmethylgalantamine [extracellular space] <=> O-Desmethylgalantamine [periplasm]. O-Desmethylgalantamine diffusion extracellular to periplasm, no gene assigned.
- Etravarine Monohydroxylated Glucuronide (M7) [extracellular space] <=> Etravarine Monohydroxylated Glucuronide (M7) [periplasm]. Etravarine Monohydroxylated Glucuronide (M7) diffusion extracellular to periplasm, no gene assigned.
- H+ [periplasm] + Etravarine Monohydroxylated Glucuronide (M7) [periplasm] => H+ [cytosol] + Etravarine Monohydroxylated Glucuronide (M7) [cytosol]. Glucuronate transport in via proton symport Etravarine Monohydroxylated Glucuronide (M7), periplasmatic, no gene assigned.
- Etravarine Monohydroxylated (M1, M2, M3) [cytosol] => Etravarine Monohydroxylated (M1, M2, M3) [periplasm]. beta-glucuronidase reaction product export Etravarine Monohydroxylated (M1  M2  M3), periplasmatic, no gene assigned.
- Etravarine Monohydroxylated (M1, M2, M3) [extracellular space] <=> Etravarine Monohydroxylated (M1, M2, M3) [periplasm]. Etravarine Monohydroxylated (M1, M2, M3) diffusion extracellular to periplasm, no gene assigned.
- Phenobarbital O-Glucuronide [extracellular space] <=> Phenobarbital O-Glucuronide [periplasm]. Phenobarbital O-Glucuronide diffusion extracellular to periplasm, no gene assigned.
- H+ [periplasm] + Phenobarbital O-Glucuronide [periplasm] => H+ [cytosol] + Phenobarbital O-Glucuronide [cytosol]. Glucuronate transport in via proton symport Phenobarbital O-Glucuronide, periplasmatic, no gene assigned.
- P-Hydroxyphenobarbital [cytosol] => P-Hydroxyphenobarbital [periplasm]. beta-glucuronidase reaction product export P-Hydroxyphenobarbital, periplasmatic, no gene assigned.
- P-Hydroxyphenobarbital [extracellular space] <=> P-Hydroxyphenobarbital [periplasm]. P-Hydroxyphenobarbital diffusion extracellular to periplasm, no gene assigned.
- oxalate(2-) [cytosol] => oxalate(2-) [periplasm]. Oxalate secretion by diffusion, periplasmatic, no gene assigned.
- oxalate(2-) [extracellular space] <=> oxalate(2-) [periplasm]. oxalate(2-) diffusion extracellular to periplasm, no gene assigned.
- phenylacetate [extracellular space] <=> phenylacetate [periplasm]. phenylacetate diffusion extracellular to periplasm, no gene assigned.
- H+ [periplasm] + phenylacetate [periplasm] <=> H+ [cytosol] + phenylacetate [cytosol]. phenylacetate transport in via proton symporter, periplasmatic, no gene assigned.
- Lead [extracellular space] <=> Lead [periplasm]. Lead diffusion extracellular to periplasm, no gene assigned.
- ATP [cytosol] + H2O [cytosol] + Lead [cytosol] => ADP [cytosol] + H+ [cytosol] + Lead [periplasm] + phosphate [cytosol]. Lead (Pb+2) ABC transporter, periplasmatic, no gene assigned.
- p-Cresol [extracellular space] <=> p-Cresol [periplasm]. p-Cresol diffusion extracellular to periplasm, no gene assigned.
- H+ [periplasm] + p-Cresol [periplasm] <=> H+ [cytosol] + p-Cresol [cytosol]. p-cresol transport via proton symport, periplasmatic, no gene assigned.
- Protoheme [extracellular space] <=> Protoheme [periplasm]. Protoheme diffusion extracellular to periplasm, no gene assigned.
- ATP [cytosol] + H2O [cytosol] + Protoheme [periplasm] => ADP [cytosol] + H+ [cytosol] + Protoheme [cytosol] + phosphate [cytosol]. Heme transport via ABC system, periplasmatic, no gene assigned.
- L-phenylalanine [extracellular space] <=> L-phenylalanine [periplasm]. L-phenylalanine diffusion extracellular to periplasm, no gene assigned.
- H+ [periplasm] + L-phenylalanine [periplasm] => H+ [cytosol] + L-phenylalanine [cytosol]. L-phenylalanine transport via proton symport, periplasmatic, no gene assigned.
- L-phenylalanine [periplasm] <=> L-phenylalanine [cytosol]. Transport of L-Phenylalanine  via Diffusion, periplasmatic, no gene assigned.
- 3-(3-Hydroxyphenyl)Propionate Glucuronide [extracellular space] <=> 3-(3-Hydroxyphenyl)Propionate Glucuronide [periplasm]. 3-(3-Hydroxyphenyl)Propionate Glucuronide diffusion extracellular to periplasm, no gene assigned.
- H+ [periplasm] + 3-(3-Hydroxyphenyl)Propionate Glucuronide [periplasm] => H+ [cytosol] + 3-(3-Hydroxyphenyl)Propionate Glucuronide [cytosol]. Glucuronate transport in via proton symport 3-(3-Hydroxyphenyl)Propionate Glucuronide, periplasmatic, no gene assigned.
- p-hydroxyphenylpropionic acid [cytosol] => p-hydroxyphenylpropionic acid [periplasm]. beta-glucuronidase reaction product export 3-(3-hydroxyphenyl)propionate, periplasmatic, no gene assigned.
- p-hydroxyphenylpropionic acid [extracellular space] <=> p-hydroxyphenylpropionic acid [periplasm]. p-hydroxyphenylpropionic acid diffusion extracellular to periplasm, no gene assigned.
- Phenacetin Glucuronide [extracellular space] <=> Phenacetin Glucuronide [periplasm]. Phenacetin Glucuronide diffusion extracellular to periplasm, no gene assigned.
- H+ [periplasm] + Phenacetin Glucuronide [periplasm] => H+ [cytosol] + Phenacetin Glucuronide [cytosol]. Glucuronate transport in via proton symport Phenacetin Glucuronide, periplasmatic, no gene assigned.
- Pimelate [extracellular space] <=> Pimelate [periplasm]. Pimelate diffusion extracellular to periplasm, no gene assigned.
- Pimelate [periplasm] <=> Pimelate [cytosol]. pimelate transport via diffusion, reversible, periplasmatic, no gene assigned.
- ATP [cytosol] + H2O [cytosol] + phosphate [periplasm] => ADP [cytosol] + H+ [cytosol] + 2 phosphate [cytosol]. phosphate transport via ABC system, periplasmatic, no gene assigned.
- H+ [periplasm] + phosphate [periplasm] => H+ [cytosol] + phosphate [cytosol]. PIt6b irreversible, periplasmatic, no gene assigned.
- 3 Sodium [periplasm] + phosphate [periplasm] => 3 Sodium [cytosol] + phosphate [cytosol]. PIt7ir, periplasmatic, no gene assigned.
- phosphate [extracellular space] <=> phosphate [periplasm]. hydrogenphosphate diffusion extracellular to periplasm, no gene assigned.
- (R)-Pantothenate [extracellular space] <=> (R)-Pantothenate [periplasm]. (R)-Pantothenate diffusion extracellular to periplasm, no gene assigned.
- Sodium [periplasm] + (R)-Pantothenate [periplasm] => Sodium [cytosol] + (R)-Pantothenate [cytosol]. Pantothenate sodium symporter, periplasmatic, no gene assigned.
- H+ [cytosol] + Propionate [cytosol] <=> H+ [periplasm] + Propionate [periplasm]. Propionate transport via proton symport reversible, periplasmatic, no gene assigned.
- Propionate [extracellular space] <=> Propionate [periplasm]. propionate diffusion extracellular to periplasm, no gene assigned.
- Diphosphate [cytosol] => Diphosphate [periplasm]. Diphosphate exporter, periplasmatic, no gene assigned.
- Diphosphate [extracellular space] <=> Diphosphate [periplasm]. Diphosphate diffusion extracellular to periplasm, no gene assigned.
- Phenylpropanoate [extracellular space] <=> Phenylpropanoate [periplasm]. Phenylpropanoate diffusion extracellular to periplasm, no gene assigned.
- H+ [periplasm] + Phenylpropanoate [periplasm] <=> H+ [cytosol] + Phenylpropanoate [cytosol]. 3-phenylpropionate transport via proton symport, reversible, periplasmatic, no gene assigned.
- Probenecid Acyl Beta-D-Glucuronide [extracellular space] <=> Probenecid Acyl Beta-D-Glucuronide [periplasm]. Probenecid Acyl Beta-D-Glucuronide diffusion extracellular to periplasm, no gene assigned.
- H+ [periplasm] + Probenecid Acyl Beta-D-Glucuronide [periplasm] => H+ [cytosol] + Probenecid Acyl Beta-D-Glucuronide [cytosol]. Glucuronate transport in via proton symport Probenecid Acyl Beta-D-Glucuronide, periplasmatic, no gene assigned.
- Probenecid [cytosol] => Probenecid [periplasm]. beta-glucuronidase reaction product export Probenecid, periplasmatic, no gene assigned.
- Probenecid [extracellular space] <=> Probenecid [periplasm]. Probenecid diffusion extracellular to periplasm, no gene assigned.
- Prontosil Glucuronide [extracellular space] <=> Prontosil Glucuronide [periplasm]. Prontosil Glucuronide diffusion extracellular to periplasm, no gene assigned.
- H+ [periplasm] + Prontosil Glucuronide [periplasm] => H+ [cytosol] + Prontosil Glucuronide [cytosol]. Glucuronate transport in via proton symport Prontosil Glucuronide, periplasmatic, no gene assigned.
- Prontosil [cytosol] => Prontosil [periplasm]. beta-glucuronidase reaction product export Prontosil, periplasmatic, no gene assigned.
- Prontosil [extracellular space] <=> Prontosil [periplasm]. Prontosil diffusion extracellular to periplasm, no gene assigned.
- Propranolol Glucuronide [extracellular space] <=> Propranolol Glucuronide [periplasm]. Propranolol Glucuronide diffusion extracellular to periplasm, no gene assigned.
- H+ [periplasm] + Propranolol Glucuronide [periplasm] => H+ [cytosol] + Propranolol Glucuronide [cytosol]. Glucuronate transport in via proton symport Propranolol Glucuronide, periplasmatic, no gene assigned.
- Propranolol [cytosol] => Propranolol [periplasm]. beta-glucuronidase reaction product export Propranolol, periplasmatic, no gene assigned.
- Propranolol [extracellular space] <=> Propranolol [periplasm]. Propranolol diffusion extracellular to periplasm, no gene assigned.
- L-proline [extracellular space] <=> L-proline [periplasm]. L-proline diffusion extracellular to periplasm, no gene assigned.
- L-proline [periplasm] <=> L-proline [cytosol]. Transport of Proline via Pat4, periplasmatic, no gene assigned.
- ATP [cytosol] + H2O [cytosol] + L-proline [periplasm] => ADP [cytosol] + H+ [cytosol] + phosphate [cytosol] + L-proline [cytosol]. L-proline transport via ABC system, periplasmatic, no gene assigned.
- H+ [periplasm] + L-proline [periplasm] => H+ [cytosol] + L-proline [cytosol]. L proline transport in via proton symport, periplasmatic, no gene assigned.
- Sodium [periplasm] + L-proline [periplasm] => Sodium [cytosol] + L-proline [cytosol]. Na+/Proline-L Symporter, periplasmatic, no gene assigned.
- Paroxetine Mii Glucuronide [extracellular space] <=> Paroxetine Mii Glucuronide [periplasm]. Paroxetine Mii Glucuronide diffusion extracellular to periplasm, no gene assigned.
- H+ [periplasm] + Paroxetine Mii Glucuronide [periplasm] => H+ [cytosol] + Paroxetine Mii Glucuronide [cytosol]. Glucuronate transport in via proton symport Paroxetine Mii Glucuronide, periplasmatic, no gene assigned.
- Paroxetine Mii [cytosol] => Paroxetine Mii [periplasm]. beta-glucuronidase reaction product export Paroxetine Mii, periplasmatic, no gene assigned.
- Paroxetine Mii [extracellular space] <=> Paroxetine Mii [periplasm]. Paroxetine Mii diffusion extracellular to periplasm, no gene assigned.
- Paroxetine Mi Glucuronide [extracellular space] <=> Paroxetine Mi Glucuronide [periplasm]. Paroxetine Mi Glucuronide diffusion extracellular to periplasm, no gene assigned.
- H+ [periplasm] + Paroxetine Mi Glucuronide [periplasm] => H+ [cytosol] + Paroxetine Mi Glucuronide [cytosol]. Glucuronate transport in via proton symport Paroxetine Mi Glucuronide, periplasmatic, no gene assigned.
- Paroxetine Mi [cytosol] => Paroxetine Mi [periplasm]. beta-glucuronidase reaction product export Paroxetine Mi, periplasmatic, no gene assigned.
- Paroxetine Mi [extracellular space] <=> Paroxetine Mi [periplasm]. Paroxetine Mi diffusion extracellular to periplasm, no gene assigned.
- pitavastatin-glucuronide [extracellular space] <=> pitavastatin-glucuronide [periplasm]. pitavastatin-glucuronide diffusion extracellular to periplasm, no gene assigned.
- H+ [periplasm] + pitavastatin-glucuronide [periplasm] => H+ [cytosol] + pitavastatin-glucuronide [cytosol]. Glucuronate transport in via proton symport pitavastatin-glucuronide, periplasmatic, no gene assigned.
- pitavastatin [cytosol] => pitavastatin [periplasm]. beta-glucuronidase reaction product export pitavastatin, periplasmatic, no gene assigned.
- pitavastatin [extracellular space] <=> pitavastatin [periplasm]. pitavastatin diffusion extracellular to periplasm, no gene assigned.
- pravastatin glucuronide [extracellular space] <=> pravastatin glucuronide [periplasm]. pravastatin glucuronide diffusion extracellular to periplasm, no gene assigned.
- H+ [periplasm] + pravastatin glucuronide [periplasm] => H+ [cytosol] + pravastatin glucuronide [cytosol]. Glucuronate transport in via proton symport pravastatin glucuronide, periplasmatic, no gene assigned.
- pravastatin [cytosol] => pravastatin [periplasm]. beta-glucuronidase reaction product export pravastatin, periplasmatic, no gene assigned.
- pravastatin [extracellular space] <=> pravastatin [periplasm]. pravastatin diffusion extracellular to periplasm, no gene assigned.
- Pyridoxamine [extracellular space] <=> Pyridoxamine [periplasm]. Pyridoxamine diffusion extracellular to periplasm, no gene assigned.
- ATP [cytosol] + H2O [cytosol] + Pyridoxamine [periplasm] => ADP [cytosol] + H+ [cytosol] + phosphate [cytosol] + Pyridoxamine [cytosol]. Pyridoxamine transport via ECF transporter, periplasmatic, no gene assigned.
- Pyridoxine [extracellular space] <=> Pyridoxine [periplasm]. Pyridoxine diffusion extracellular to periplasm, no gene assigned.
- ATP [cytosol] + H2O [cytosol] + Pyridoxine [periplasm] => ADP [cytosol] + H+ [cytosol] + phosphate [cytosol] + Pyridoxine [cytosol]. Pyridoxine transport via ECF transporter, periplasmatic, no gene assigned.
- Pyridoxal [extracellular space] <=> Pyridoxal [periplasm]. Pyridoxal diffusion extracellular to periplasm, no gene assigned.
- ATP [cytosol] + H2O [cytosol] + Pyridoxal [periplasm] => ADP [cytosol] + H+ [cytosol] + phosphate [cytosol] + Pyridoxal [cytosol]. Pyridoxal transport via ECF transporter, periplasmatic, no gene assigned.
- Lactam N-Glucuronide Of R406 [extracellular space] <=> Lactam N-Glucuronide Of R406 [periplasm]. Lactam N-Glucuronide Of R406 diffusion extracellular to periplasm, no gene assigned.
- H+ [periplasm] + Lactam N-Glucuronide Of R406 [periplasm] => H+ [cytosol] + Lactam N-Glucuronide Of R406 [cytosol]. Glucuronate transport in via proton symport Lactam N-Glucuronide Of R406, periplasmatic, no gene assigned.
- R406 [cytosol] => R406 [periplasm]. beta-glucuronidase reaction product export R406, periplasmatic, no gene assigned.
- R406 [extracellular space] <=> R406 [periplasm]. R406 diffusion extracellular to periplasm, no gene assigned.
- Glucuronide R529 [extracellular space] <=> Glucuronide R529 [periplasm]. Glucuronide R529 diffusion extracellular to periplasm, no gene assigned.
- H+ [periplasm] + Glucuronide R529 [periplasm] => H+ [cytosol] + Glucuronide R529 [cytosol]. Glucuronate transport in via proton symport Glucuronide R529, periplasmatic, no gene assigned.
- R529 [cytosol] => R529 [periplasm]. beta-glucuronidase reaction product export R529, periplasmatic, no gene assigned.
- R529 [extracellular space] <=> R529 [periplasm]. R529 diffusion extracellular to periplasm, no gene assigned.
- R788 (Fostamatinib) [extracellular space] <=> R788 (Fostamatinib) [periplasm]. R788 (Fostamatinib) diffusion extracellular to periplasm, no gene assigned.
- regorafenib-N-ß-glucuronide [extracellular space] <=> regorafenib-N-ß-glucuronide [periplasm]. regorafenib-N-?î?Ö-glucuronide diffusion extracellular to periplasm, no gene assigned.
- H+ [periplasm] + regorafenib-N-ß-glucuronide [periplasm] => H+ [cytosol] + regorafenib-N-ß-glucuronide [cytosol]. Glucuronate transport in via proton symport regorafenib-glucuronide, periplasmatic, no gene assigned.
- Regorafenib [cytosol] => Regorafenib [periplasm]. beta-glucuronidase reaction product export regorafenib, periplasmatic, no gene assigned.
- Regorafenib [extracellular space] <=> Regorafenib [periplasm]. Regorafenib diffusion extracellular to periplasm, no gene assigned.
- Repaglinide Acyl-Beta-D-Glucuronide [extracellular space] <=> Repaglinide Acyl-Beta-D-Glucuronide [periplasm]. Repaglinide Acyl-Beta-D-Glucuronide diffusion extracellular to periplasm, no gene assigned.
- H+ [periplasm] + Repaglinide Acyl-Beta-D-Glucuronide [periplasm] => H+ [cytosol] + Repaglinide Acyl-Beta-D-Glucuronide [cytosol]. Glucuronate transport in via proton symport Repaglinide Acyl-Beta-D-Glucuronide, periplasmatic, no gene assigned.
- Repaglinide [cytosol] => Repaglinide [periplasm]. beta-glucuronidase reaction product export Repaglinide, periplasmatic, no gene assigned.
- Repaglinide [extracellular space] <=> Repaglinide [periplasm]. Repaglinide diffusion extracellular to periplasm, no gene assigned.
- Riboflavin [extracellular space] <=> Riboflavin [periplasm]. Riboflavin diffusion extracellular to periplasm, no gene assigned.
- H+ [periplasm] + Riboflavin [periplasm] <=> H+ [cytosol] + Riboflavin [cytosol]. riboflavin transport in via proton symport reversible, periplasmatic, no gene assigned.
- D-ribose [extracellular space] <=> D-ribose [periplasm]. D-ribose diffusion extracellular to periplasm, no gene assigned.
- ATP [cytosol] + H2O [cytosol] + D-ribose [periplasm] => ADP [cytosol] + H+ [cytosol] + phosphate [cytosol] + D-ribose [cytosol]. D-ribose transport via ABC system, periplasmatic (EC 3.6.3.17), no gene assigned.
- ATP [cytosol] + H2O [cytosol] + D-ribose [cytosol] => ADP [cytosol] + H+ [cytosol] + phosphate [cytosol] + D-ribose [periplasm]. D-ribose transport out via ABC system, periplasmatic, no gene assigned.
- L-Rhamnose [extracellular space] <=> L-Rhamnose [periplasm]. L-Rhamnose diffusion extracellular to periplasm, no gene assigned.
- H+ [periplasm] + L-Rhamnose [periplasm] <=> H+ [cytosol] + L-Rhamnose [cytosol]. L-rhamnose transport via proton symport, periplasmatic, no gene assigned.
- SKF 104557 Carbamyl Glucuronide [extracellular space] <=> SKF 104557 Carbamyl Glucuronide [periplasm]. SKF 104557 Carbamyl Glucuronide diffusion extracellular to periplasm, no gene assigned.
- H+ [periplasm] + SKF 104557 Carbamyl Glucuronide [periplasm] => H+ [cytosol] + SKF 104557 Carbamyl Glucuronide [cytosol]. Glucuronate transport in via proton symport SKF 104557 Carbamyl Glucuronide, periplasmatic, no gene assigned.
- SKF 104557 (N-Despropyl Ropinirole) [cytosol] => SKF 104557 (N-Despropyl Ropinirole) [periplasm]. beta-glucuronidase reaction product export SKF 104557  (N-Despropyl Ropinirole), periplasmatic, no gene assigned.
- SKF 104557 (N-Despropyl Ropinirole) [extracellular space] <=> SKF 104557 (N-Despropyl Ropinirole) [periplasm]. SKF 104557  (N-Despropyl Ropinirole) diffusion extracellular to periplasm, no gene assigned.
- SKF 96990 Glucuronide [extracellular space] <=> SKF 96990 Glucuronide [periplasm]. SKF 96990 Glucuronide diffusion extracellular to periplasm, no gene assigned.
- H+ [periplasm] + SKF 96990 Glucuronide [periplasm] => H+ [cytosol] + SKF 96990 Glucuronide [cytosol]. Glucuronate transport in via proton symport SKF 96990 Glucuronide, periplasmatic, no gene assigned.
- SKF 96990 [cytosol] => SKF 96990 [periplasm]. beta-glucuronidase reaction product export SKF 96990, periplasmatic, no gene assigned.
- SKF 96990 [extracellular space] <=> SKF 96990 [periplasm]. SKF 96990 diffusion extracellular to periplasm, no gene assigned.
- SKF 89124 Glucuronide [extracellular space] <=> SKF 89124 Glucuronide [periplasm]. SKF 89124 Glucuronide diffusion extracellular to periplasm, no gene assigned.
- H+ [periplasm] + SKF 89124 Glucuronide [periplasm] => H+ [cytosol] + SKF 89124 Glucuronide [cytosol]. Glucuronate transport in via proton symport SKF 89124 Glucuronide, periplasmatic, no gene assigned.
- Hydroxy Ropinirole [cytosol] => Hydroxy Ropinirole [periplasm]. beta-glucuronidase reaction product export Hydroxy Ropinirole, periplasmatic, no gene assigned.
- Hydroxy Ropinirole [extracellular space] <=> Hydroxy Ropinirole [periplasm]. Hydroxy Ropinirole diffusion extracellular to periplasm, no gene assigned.
- rosuvastatin-glucuronide [extracellular space] <=> rosuvastatin-glucuronide [periplasm]. rosuvastatin-glucuronide diffusion extracellular to periplasm, no gene assigned.
- H+ [periplasm] + rosuvastatin-glucuronide [periplasm] => H+ [cytosol] + rosuvastatin-glucuronide [cytosol]. Glucuronate transport in via proton symport rosuvastatin-glucuronide, periplasmatic, no gene assigned.
- rosuvastatin [cytosol] => rosuvastatin [periplasm]. beta-glucuronidase reaction product export rosuvastatin, periplasmatic, no gene assigned.
- rosuvastatin [extracellular space] <=> rosuvastatin [periplasm]. rosuvastatin diffusion extracellular to periplasm, no gene assigned.
- R-6-Hydroxywarfarin Glucuronate [extracellular space] <=> R-6-Hydroxywarfarin Glucuronate [periplasm]. R-6-Hydroxywarfarin Glucuronate diffusion extracellular to periplasm, no gene assigned.
- R-6-Hydroxywarfarin Glucuronate [periplasm] + H+ [periplasm] => R-6-Hydroxywarfarin Glucuronate [cytosol] + H+ [cytosol]. Glucuronate transport in via proton symport R-6-Hydroxywarfarin Glucuronate, periplasmatic, no gene assigned.
- R-6-Hydroxywarfarin [cytosol] => R-6-Hydroxywarfarin [periplasm]. beta-glucuronidase reaction product export R-6-Hydroxywarfarin, periplasmatic, no gene assigned.
- R-6-Hydroxywarfarin [extracellular space] <=> R-6-Hydroxywarfarin [periplasm]. R-6-Hydroxywarfarin diffusion extracellular to periplasm, no gene assigned.
- R-7-Hydroxy Warfarin Glucuronate [extracellular space] <=> R-7-Hydroxy Warfarin Glucuronate [periplasm]. R-7-Hydroxy Warfarin Glucuronate diffusion extracellular to periplasm, no gene assigned.
- R-7-Hydroxy Warfarin Glucuronate [periplasm] + H+ [periplasm] => R-7-Hydroxy Warfarin Glucuronate [cytosol] + H+ [cytosol]. Glucuronate transport in via proton symport R-7-Hydroxy Warfarin Glucuronate, periplasmatic, no gene assigned.
- R-7-Hydroxywarfarin [cytosol] => R-7-Hydroxywarfarin [periplasm]. beta-glucuronidase reaction product export R-7-Hydroxywarfarin, periplasmatic, no gene assigned.
- R-7-Hydroxywarfarin [extracellular space] <=> R-7-Hydroxywarfarin [periplasm]. R-7-Hydroxywarfarin diffusion extracellular to periplasm, no gene assigned.
- R-8-Hydroxywarfarin Glucuronate [extracellular space] <=> R-8-Hydroxywarfarin Glucuronate [periplasm]. R-8-Hydroxywarfarin Glucuronate diffusion extracellular to periplasm, no gene assigned.
- R-8-Hydroxywarfarin Glucuronate [periplasm] + H+ [periplasm] => R-8-Hydroxywarfarin Glucuronate [cytosol] + H+ [cytosol]. Glucuronate transport in via proton symport R-8-Hydroxywarfarin Glucuronate, periplasmatic, no gene assigned.
- R-8-Hydroxywarfarin [cytosol] => R-8-Hydroxywarfarin [periplasm]. beta-glucuronidase reaction product export R-8-Hydroxywarfarin, periplasmatic, no gene assigned.
- R-8-Hydroxywarfarin [extracellular space] <=> R-8-Hydroxywarfarin [periplasm]. R-8-Hydroxywarfarin diffusion extracellular to periplasm, no gene assigned.
- Salicin [extracellular space] <=> Salicin [periplasm]. Salicin diffusion extracellular to periplasm, no gene assigned.
- Phosphoenolpyruvate [cytosol] + Salicin [periplasm] => Pyruvate [cytosol] + Salicin 6-phosphate [cytosol]. salicin transport via PEP:Pyr PTS, periplasmatic, no gene assigned.
- D-glucitol [extracellular space] <=> D-glucitol [periplasm]. D-glucitol diffusion extracellular to periplasm, no gene assigned.
- Phosphoenolpyruvate [cytosol] + D-glucitol [periplasm] => Pyruvate [cytosol] + D-Sorbitol 6-phosphate [cytosol]. D sorbitol transport via PEPPyr PTS, periplasmatic, no gene assigned.
- Sb-611855 (Intermediate Of M3) [cytosol] => Sb-611855 (Intermediate Of M3) [periplasm]. beta-glucuronidase reaction product export Sb-611855 (Intermediate Of M3), periplasmatic, no gene assigned.
- Sb-611855 (Intermediate Of M3) [extracellular space] <=> Sb-611855 (Intermediate Of M3) [periplasm]. Sb-611855 (Intermediate Of M3) diffusion extracellular to periplasm, no gene assigned.
- Sb_Y (Intermediate Of M4) [cytosol] => Sb_Y (Intermediate Of M4) [periplasm]. beta-glucuronidase reaction product export Sb_Y (Intermediate Of M4), periplasmatic, no gene assigned.
- Sb_Y (Intermediate Of M4) [extracellular space] <=> Sb_Y (Intermediate Of M4) [periplasm]. Sb_Y (Intermediate Of M4) diffusion extracellular to periplasm, no gene assigned.
- SCH 488128 [extracellular space] <=> SCH 488128 [periplasm]. SCH 488128 diffusion extracellular to periplasm, no gene assigned.
- H+ [periplasm] + SCH 488128 [periplasm] => H+ [cytosol] + SCH 488128 [cytosol]. Glucuronate transport in via proton symport SCH 488128, periplasmatic, no gene assigned.
- SCH 57871 Glucuronide [extracellular space] <=> SCH 57871 Glucuronide [periplasm]. SCH 57871 Glucuronide diffusion extracellular to periplasm, no gene assigned.
- H+ [periplasm] + SCH 57871 Glucuronide [periplasm] => H+ [cytosol] + SCH 57871 Glucuronide [cytosol]. Glucuronate transport in via proton symport SCH 57871 Glucuronide, periplasmatic, no gene assigned.

Subsystem: Transport, periplasmatic